One subsystem of 1507806.50 (emmamglass/PATHGENN), a genome-scale metabolic model of Campylobacter fetus subsp. testudinum: 62 reactions and 63 genes.
The model file names no subsystems; reactions are grouped by the subsystem or pathway that their identifiers have in BiGG, VMH, KEGG or MetaCyc, so a group may be only a fragment of its pathway.
Gene identifiers with a prefix, such as bbt:BBta_6984, appear to be sequence matches in KEGG and can belong to other species.

reaction | equation | compartment | EC | gene rule | PMID
Sulfate Adenylyltransferase | PPi + APS -> ATP + Sulfate | cytosol | 2.7.7.4 | bbt:BBta_6984 or cad:Curi_c25190 or bra:BRADO1063 or brk:CWS35_01960 or paco:AACT_2993 or camp:CFT03427_0416 or rpe:RPE_1761 or fpla:A4U99_03100 or ccoi:YSU_00810 or pmob:HG718_01310 | -
Adenylylsulfate Kinase | ATP + APS <-> 3-phosphoadenylylsulfate + ADP + H+ | cytosol | 2.7.1.25 | bbt:BBta_6984 or cad:Curi_c25190 or bra:BRADO1063 or brk:CWS35_01960 or rpe:RPE_1761 or fpla:A4U99_03100 or pmob:HG718_01310 | -
APS:ATP adenylyltransferase | ATP + APS -> AppppA + Sulfate + H+ | cytosol | 2.7.7.53 | marm:YQ22_15820 or camp:CFT03427_0644 | -
P1,P4-Bis(5'-Adenosyl)-Tetraphosphate Adenylohydrolase | H2O + AppppA <-> AMP + ATP + H+ | cytosol | 3.6.1.17, 3.6.1.61 | nox:C5F49_07400 | -
ADP:ATP adenylyltransferase | ATP + ADP -> Phosphate + H+ + AppppA | cytosol | 2.7.7.53 | marm:YQ22_15820 or camp:CFT03427_0644 | -
Glutamine Ribosylpyrophosphate 5-Phosphate Amidotransferase | H2O + L-Glutamine + PRPP -> L-Glutamate + 5-Phosphoribosylamine + PPi + H+ | cytosol | 2.4.2.14 | camp:CFT03427_0305 | -
Phosphoribosylglycinamide Synthetase | Glycine + ATP + 5-Phosphoribosylamine -> ADP + Phosphate + H+ + GAR | cytosol | 6.3.4.13 | camp:CFT03427_1238 | -
Phosphoribosylglycinamide Formyltransferase | 10-Formyltetrahydrofolate + GAR <-> H+ + Tetrahydrofolate + N-Formyl-GAR | cytosol | 2.1.2.2 | pmc:P9515_10891 or caj:CIG1485E_0401 or camp:CFT03427_1640 | -
10-Formyltetrahydrofolate:5'-phosphoribosyl-5-amino-4- | AICAR + 10-Formyltetrahydrofolate <-> FAICAR + Tetrahydrofolate | cytosol | 2.1.2.3 | camp:CFT03427_0563 | -
IMP 1,2-hydrolase (decyclizing) | FAICAR -> H2O + IMP | cytosol | 2.1.2.3, 3.5.4.10 | camp:CFT03427_0563 | -
5'-AMP nucleotidase | IMP + H2O <-> Inosine + Phosphate | cytosol | 3.1.3.5, 3.1.3.99 | mdv:C5Q96_06450 or camp:CFT03427_1697 or cfp:CR44_01670 | -
IMP dehydrogenase | H2O + NAD + IMP <-> NADH + H+ + XMP | cytosol | 1.1.1.205 | camp:CFT03427_0615 or fcn:FN3523_0610 | -
Xanthosine 5'-Phosphate Phosphohydrolase | H2O + XMP -> Xanthosine + Phosphate | cytosol | 3.1.3.5 | mdv:C5Q96_06450 or camp:CFT03427_1697 or cfp:CR44_01670 | -
Gmp Synthetase | ATP + NH3 + XMP -> PPi + AMP + 3 H+ + GMP | cytosol | 6.3.4.1, 6.3.5.2 | sula:BFU36_10930 or camp:CFT03427_1241 | -
5'-AMP nucleotidase | H2O + GMP <-> Guanosine + Phosphate | cytosol | 3.1.3.5 | mdv:C5Q96_06450 or camp:CFT03427_1697 or cfp:CR44_01670 | -
Guanylate Kinase | ATP + H+ + GMP <-> ADP + GDP | cytosol | 2.7.4.8 | camp:CFT03427_1400 | -
GMP synthase | H2O + ATP + L-Glutamine + XMP -> PPi + AMP + L-Glutamate + 3 H+ + GMP | cytosol | 6.3.5.2 | sula:BFU36_10930 or camp:CFT03427_1241 | -
ADENYLOSUCCINATE-SYNTHASE-RXN | GTP + L-Aspartate + IMP -> Phosphate + GDP + 2 H+ + Adenylosuccinate | cytosol | 6.3.4.4 | camp:CFT03427_0379 | -
6-N-(1,2-dicarboxyethyl)AMP AMP-lyase | Adenylosuccinate <-> AMP + Fumarate | cytosol | 4.3.2.2 | camp:CFT03427_1758 | -
6-N-(1,2-Dicarboxyethyl)Amp Amp-Lyase | SAICAR <-> Fumarate + AICAR | cytosol | 4.3.2.2 | camp:CFT03427_1758 | -
Phosphoribosylformylglycinamidine Synthase | N-Formyl-GAR + H2O + ATP + L-Glutamine -> 5'-Phosphoribosylformylglycinamidine + ADP + Phosphate + L-Glutamate + H+ | cytosol | 6.3.5.3 | cby:CLM_2887 or tnr:Thena_1233 or hco:LOKO_01542 | -
Phosphoribosylformylglycinamidine Cyclo-Ligase | ATP + 5'-Phosphoribosylformylglycinamidine <-> AIR + ADP + Phosphate + H+ | cytosol | 6.3.3.1 | camp:CFT03427_1716 | -
P1,P4-Bis(5'-nucleosyl)-tetraphosphate nucleotidohydrolase | XppppX + H2O -> XMP + XTP + H+ | cytosol | 3.6.1.17 | nox:C5F49_07400 | -
XTP pyrophosphohydrolase | XTP + H2O -> PPi + 2 H+ + XMP | cytosol | 3.6.1.-, 3.6.1.19, 3.6.1.66 | cfp:CR44_01415 | -
Bis(5'-Nucleosyl)-Tetraphosphatase (Asymmetrical) | GppppG + H2O -> GMP + GTP + H+ | cytosol | 3.6.1.17 | nox:C5F49_07400 | -
5'-Nucleotidase | H2O + AMP -> Adenosine + Phosphate | cytosol | 3.1.3.5 | mdv:C5Q96_06450 or camp:CFT03427_1697 or cfp:CR44_01670 | -
GTP:pyruvate 2-O-phosphotransferase | GDP + Phosphoenolpyruvate + H+ <-> Pyruvate + GTP | cytosol | 2.7.1.40 | camp:CFT03427_0633 | -
dATP:pyruvate O2-phosphotransferase | dGDP + Phosphoenolpyruvate + H+ <-> dGTP + Pyruvate | cytosol | 2.7.1.40 | camp:CFT03427_0633 | -
dATP:pyruvate 2-O-phosphotransferase | dADP + Phosphoenolpyruvate + H+ <-> dATP + Pyruvate | cytosol | 2.7.1.40 | camp:CFT03427_0633 | -
Dadp Phosphotransferase | ATP + dADP <-> ADP + dATP | cytosol | 2.7.4.6 | camp:CFT03427_0240 | -
Dgdp Phosphotransferase | ATP + dGDP <-> ADP + dGTP | cytosol | 2.7.4.6 | camp:CFT03427_0240 | -
2'-Deoxyguanosine 5'-triphosphate diphosphohydrolase | H2O + dGTP -> PPi + 2 H+ + dGMP | cytosol | 3.6.1.-, 3.6.1.19 | cfp:CR44_01415 | -
2'-Deoxyguanosine 5'-monophosphate phosphohydrolase | dGMP + H2O -> Deoxyguanosine + Phosphate | cytosol | 3.1.3.5 | fsa:C5Q98_00870 or mdv:C5Q96_06450 or camp:CFT03427_1697 or cfp:CR44_01670 | -
Dgmp Phosphotransferase | ATP + H+ + dGMP <-> ADP + dGDP | cytosol | 2.7.4.12, 2.7.4.8 | camp:CFT03427_1400 | -
2'-Deoxyguanosine 5'-diphosphate:oxidized-thioredoxin | GDP + trdrd <-> H2O + dGDP + trdox | cytosol | 1.17.4.1 | camp:CFT03427_1759 or camp:CFT03427_0027 or fma:FMG_1316 | -
2'-Deoxyadenosine 5'-diphosphate:oxidized-thioredoxin | ADP + trdrd <-> H2O + dADP + trdox | cytosol | 1.17.4.1 | camp:CFT03427_1759 or camp:CFT03427_0027 or fma:FMG_1316 | -
Atp:Damp Phosphotransferase | ATP + H+ + dAMP <-> ADP + dADP | cytosol | 2.7.4.11, 2.7.4.3 | camp:CFT03427_1175 | -
Adp-Ribose Pyrophosphatase | ADPribose + H2O -> AMP + 2 H+ + ribose-5-phosphate | cytosol | 3.6.1.-, 3.6.1.13, 3.6.1.21 | flm:MY04_0599 | -
Gtp Diphosphokinase | ATP + GTP <-> Guanosine 5'-triphosphate,3'-diphosphate + AMP + 2 H+ | cytosol | 2.7.6.5 | cfp:CR44_06015 | -
Guanosine-5'-Triphosphate,3'-Diphosphate Pyrophosphatase | H2O + Guanosine 5'-triphosphate,3'-diphosphate -> Phosphate + H+ + Guanosine 3',5'-bis(diphosphate) | cytosol | 3.6.1.11, 3.6.1.40 | camp:CFT03427_0995 or camp:CFT03427_0252 or tav:G4V39_10830 | -
Guanosine-3',5'-bis(diphosphate) 3'-pyrophosphohydrolase | Guanosine 3',5'-bis(diphosphate) + H2O -> PPi + GDP | cytosol | 3.1.7.2 | cfp:CR44_06015 | -
Adenylate Cyclase, Nucleus | ATP -> cAMP + PPi + H+ | cytosol | 4.6.1.1 | sulr:B649_05835 or cuh:BJN34_13380 or rhl:LPU83_pLPU83d0820 or lpf:lpl1276 or len:LEP3755_10520 or caa:Caka_1493 | -
Adenosine 3',5'-Phosphate 5'-Nucleotidohydrolase, Nucleus | H2O + cAMP -> AMP + H+ | cytosol | 3.1.4.17, 3.1.4.53 | nga:Ngar_c25140 | -
Guanylate Cyclase, Nucleus | GTP -> cGMP + PPi + H+ | cytosol | 4.6.1.1, 4.6.1.2 | sulr:B649_05835 or cuh:BJN34_13380 or rhl:LPU83_pLPU83d0820 or lpf:lpl1276 or len:LEP3755_10520 or caa:Caka_1493 | -
5-carboxyamino-1-(5-phospho-D-ribosyl)imidazole carboxymutase | 5'-Phosphoribosyl-4-carboxy-5-aminoimidazole -> 5-phosphoribosyl-5-carboxyaminoimidazole + H+ | cytosol | 5.4.99.18 | camp:CFT03427_1028 | -
ADENPRIBOSYLTRAN-RXN | Adenine + PRPP -> PPi + AMP + H+ | cytosol | 2.4.2.7, 2.4.2.8 | syf:Synpcc7942_2454 or camp:CFT03427_1147 | -
Diphosphate 5-Phospho-Alpha-D-Ribosyltransferase | Guanine + PRPP -> PPi + H+ + GMP | cytosol | 2.4.2.22, 2.4.2.7, 2.4.2.8 | syf:Synpcc7942_2454 or camp:CFT03427_1147 or camp:CFT03427_0586 | -
1-(5'-Phosphoribosyl)-5-Amino-4-Imidazolecarboxamide:Pyrophosphate Phosphoribosyltransferase | 5-Amino-4-imidazolecarboxyamide + PRPP -> AICAR + PPi + H+ | cytosol | 2.4.2.7 | syf:Synpcc7942_2454 or camp:CFT03427_1147 | -
3.6.4.9-RXN | H2O + ATP -> ADP + Phosphate + H+ | cytosol | 3.6.1.15, 3.6.1.3, 3.6.1.5 | camp:CFT03427_1383 or rub:GBA63_18945 or dde:Dde_0495 or camp:CFT03427_0429 | -
Xmp:Pyrophosphate Phosphoribosyltransferase | XAN + PRPP -> PPi + H+ + XMP | cytosol | 2.4.2.22, 2.4.2.8 | camp:CFT03427_0586 | -
Phosphoribosylaminoimidazole-Succinocarboxamide Synthetase | ATP + L-Aspartate + 5'-Phosphoribosyl-4-carboxy-5-aminoimidazole -> SAICAR + ADP + Phosphate + 2 H+ | cytosol | 6.3.2.6 | camp:CFT03427_0938 | -
Adenylokinase | ATP + AMP + H+ <-> 2 ADP | cytosol | 2.7.4.3 | camp:CFT03427_1175 | -
ATP Pyrophosphatase | H2O + ATP -> PPi + AMP + 2 H+ | cytosol | 3.6.1.8 | nah:F5544_28270 | -
ATP:IDP phosphotransferase | ATP + IDP <-> ADP + ITP | cytosol | 2.7.4.6 | camp:CFT03427_0240 | -
Inosine 5'-triphosphate pyrophosphohydrolase | H2O + ITP -> PPi + 2 H+ + IMP | cytosol | 3.6.1.-, 3.6.1.19, 3.6.1.8 | cfp:CR44_01415 | -
ATP:ADP phosphatransferase | -> | several | - | camp:CFT03427_0240 | - Closed in the default model.
Gdp Phosphotransferase | ATP + GDP <-> ADP + GTP | cytosol | 2.7.4.6 | camp:CFT03427_0240 | -
Atp:Didp Phosphotransferase | dIDP + ATP <-> dITP + ADP | cytosol | 2.7.4.6 | camp:CFT03427_0240 | -
2'-Deoxyinosine-5'-triphosphate pyrophosphohydrolase | H2O + dITP -> dIMP + PPi + 2 H+ | cytosol | 3.6.1.-, 3.6.1.19 | cfp:CR44_01415 | -
GTP diphosphohydrolase (diphosphate-forming) | H2O + GTP -> PPi + 2 H+ + GMP | cytosol | 3.6.1.19, 3.6.1.8 | cfp:CR44_01415 | -
2'-Deoxyadenosine 5'-monophosphate phosphohydrolase | dAMP + H2O -> Deoxyadenosine + Phosphate | cytosol | 3.1.3.5 | fsa:C5Q98_00870 or mdv:C5Q96_06450 or camp:CFT03427_1697 or cfp:CR44_01670 | -
ATP:deoxyadenosine 5'-phosphotransferase | ATP + Deoxyadenosine <-> ADP + H+ + dAMP | cytosol | 2.7.1.76 | - | -

Subsystem: Purine metabolism